Cardiolipin Biosynthesis CL(22:5(7Z,10Z,13Z,16Z,19Z)/18:4(6Z,9Z,12Z,15Z)/20:2(11Z,14Z)/18:1(9Z)) (SMP0708984)

Organism: Rattus norvegicus
Category: Metabolite Pathway / Metabolic

Description:
Cardiolipin (CL) is an important component of the inner mitochondrial membrane where it constitutes about 20% of the total lipid composition. It is essential for the optimal function of numerous enzymes that are involved in mitochondrial energy metabolism (Wikipedia). Cardiolipin biosynthesis occurs mainly in the mitochondria, but there also exists an alternative synthesis route for CDP-diacylglycerol that takes place in the endoplasmic reticulum. This second route may supplement this pathway. All membrane-localized enzymes are coloured dark green in the image. First, dihydroxyacetone phosphate (or glycerone phosphate) from glycolysis is used by the cytosolic enzyme glycerol-3-phosphate dehydrogenase [NAD(+)] to synthesize sn-glycerol 3-phosphate. Second, the mitochondrial outer membrane enzyme glycerol-3-phosphate acyltransferase esterifies an acyl-group to the sn-1 position of sn-glycerol 3-phosphate to form 1-acyl-sn-glycerol 3-phosphate (lysophosphatidic acid or LPA). Third, the enzyme 1-acyl-sn-glycerol-3-phosphate acyltransferase converts LPA into phosphatidic acid (PA or 1,2-diacyl-sn-glycerol 3-phosphate) by esterifying an acyl-group to the sn-2 position of the glycerol backbone. PA is then transferred to the inner mitochondrial membrane to continue cardiolipin synthesis. Fourth, magnesium-dependent phosphatidate cytidylyltransferase catalyzes the conversion of PA into CDP-diacylglycerol. Fifth, CDP-diacylglycerol--glycerol-3-phosphate 3-phosphatidyltransferase synthesizes phosphatidylglycerophosphate (PGP). Sixth, phosphatidylglycerophosphatase and protein-tyrosine phosphatase dephosphorylates PGP to form phosphatidylglycerol (PG). Last, cardiolipin synthase catalyzes the synthesis of cardiolipin by transferring a phosphatidyl group from a second CDP-diacylglycerol to PG. It requires a divalent metal cation cofactor.

References:
PMID 15057822, PMID 22673903, PMID 15489334, PMID 15632090